SRR9206479.asm1 (Gibbons-Lab/2021_microbiome_course_data): Pyruvate metabolism
Organism: an organism or community that the file does not name
20 reactions and 24 genes.
The model file names no subsystems; reactions are grouped by the subsystem or pathway that their identifiers have in BiGG, VMH, KEGG or MetaCyc, so a group may be only a fragment of its pathway.

1. AADb
   Acetate + ATP ⇌ Acetyl-adenylate + Diphosphate  (cytosol)
   Genes: k141_3_139

2. AADa
   Acetyl-adenylate + CoA ⇌ Acetyl-CoA + AMP  (cytosol)
   Genes: k141_3_139

3. Acetaldehyde dehydrogenase (acetylating), EC 1.2.1.10
   Acetaldehyde + CoA + NAD+ ⇌ Acetyl-CoA + H+ + NADH  (cytosol)
   Genes: k141_33_74 or k141_3_53
   Rhea 23288, 23289; KEGG R00228; MetaNetX MNXR95210

4. Phosphotransacetylase, EC 2.3.1.8
   Acetyl-CoA + Phosphate ⇌ Acetyl phosphate + CoA  (cytosol)
   Genes: k141_16_60 or k141_54_45
   Rhea 19521, 19522; KEGG R00230; MetaNetX MNXR103319

5. Acetate kinase, EC 2.7.2.1, 2.7.2.15
   Acetate + ATP ⇌ Acetyl phosphate + ADP  (cytosol)
   Genes: k141_16_61 or k141_47_37
   Rhea 11352, 11353; KEGG R00315; MetaNetX MNXR95269

6. Succinyl-CoA:acetate CoA transferase, EC 2.8.3.18
   Acetate + Succinyl-CoA ⇌ Acetyl-CoA + Succinate  (cytosol)
   Genes: k141_58_88
   Rhea 35711, 35712; KEGG R10343; MetaNetX MNXR104636

7. Acetyl-CoA synthetase, EC 6.2.1.1
   Acetate + ATP + CoA → Acetyl-CoA + AMP + Diphosphate  (cytosol)
   Genes: k141_3_139
   Rhea 23176, 23177; KEGG R00235; MetaNetX MNXR95413

8. Aldose reductase (acetol)
   Acetol cytosol + H+ + NADPH → (S)-Propane-1,2-diol + NADP+  (cytosol)
   Genes: k141_31_114 or k141_43_43
   MetaNetX MNXR95789

9. Sodium transport out via ABC system, EC 3.6.3.15, 3.6.3.7
   ATP [cytosol] + H2O [cytosol] + Sodium [cytosol] → ADP [cytosol] + H+ [cytosol] + Sodium [extracellular space] + Phosphate [cytosol]
   Genes: k141_43_62 or (k141_58_118 and k141_58_119)
   Rhea 14633, 14634; MetaNetX MNXR101802

10. Oxaloacetate decarboxylase, EC 1.1.1.38, 1.1.1.40, 4.1.1.3
   H+ + Oxaloacetate → CO2 + Pyruvate  (cytosol)
   Genes: k141_54_45 or (k141_41_101 and k141_41_39)
   Rhea 15641, 15642; KEGG R00217; MetaNetX MNXR102097

11. D3AIBT
   D-3-Amino-isobutanoate + Pyruvate ⇌ 2-Methyl-3-oxopropanoate + L-Alanine  (cytosol)

12. D-lactate dehydrogenase, EC 1.1.1.28
   D-Lactate + NAD+ ⇌ H+ + NADH + Pyruvate  (cytosol)
   Genes: k141_31_117
   Rhea 16369, 16370; KEGG R00704; MetaNetX MNXR101037

13. Pyruvate formate lyase, EC 2.3.1.54
   CoA + Pyruvate → Acetyl-CoA + Formate  (cytosol)
   Genes: k141_45_236 or k141_49_17 or k141_49_18 or (k141_45_235 and k141_45_236) or (k141_45_235 and k141_49_18) or (k141_49_17 and k141_49_18)
   Rhea 11844, 11845; KEGG R00212; MetaNetX MNXR102514

14. Pyruvate flavodoxin oxidoreductase, EC 1.2.7.-, 1.2.7.1
   CoA + Flavodoxin (oxidized) - obsolete + H+ + Pyruvate → Acetyl-CoA + CO2 + Flavodoxin (reduced) - obsolete  (cytosol)
   Genes: k141_16_28
   KEGG R10866; MetaNetX MNXR102515

15. Oxaloacetate decarboxylase sodium pump
   H+ [cytosol] + 2 Sodium [cytosol] + Oxaloacetate [cytosol] → CO2 [cytosol] + 2 Sodium [periplasm] + Pyruvate [cytosol]
   Genes: k141_41_101 and k141_41_39
   MetaNetX MNXR102098

16. Alcohol dehydrogenase  reverse rxn  acetaldehyde   ethanol, EC 1.1.1.1, 1.1.1.71
   Acetaldehyde + H+ + NADH ⇌ Ethanol + NAD+  (cytosol)
   Genes: k141_33_74
   Rhea 25290, 25291; KEGG R00754; MetaNetX MNXR95725

17. Alcohol dehydrogenase (ethanol), EC 1.1.1.1, 1.1.1.71
   Ethanol + NAD+ ⇌ Acetaldehyde + H+ + NADH  (cytosol)
   Genes: k141_33_74 or k141_3_53
   Rhea 25290, 25291; KEGG R00754; MetaNetX MNXR95725

18. D-Lactaldehyde NAD+ oxidoreductase (glutathione-formylating)
   Reduced glutathione + D-Lactaldehyde + NAD+ ⇌ H+ + (R)-S-Lactoylglutathione + NADH  (cytosol)
   KEGG R03082; MetaNetX MNXR101009

19. MLG
   Reduced glutathione + H+ + Methylglyoxal → S-lactoyl-glutathione  (cytosol)
   Genes: k141_31_57 or k141_60_36

20. SLGH
   H2O + S-lactoyl-glutathione → Reduced glutathione + 2 H+ + D-Lactate  (cytosol)
   Genes: k141_37_44